One subsystem of P. fluorescens SBW25 genome-scale model (Fxe/biomodels), a genome-scale metabolic model of an organism or community that the file does not name: 3 reactions.

reaction | equation | compartment | EC | gene rule | PMID
nitrilase | 2 H2O + indole-3-acetonitrile <-> ammonia + indole-3-acetate | cytoplasm | 3.5.5.1 | - | -
Amidase | H2O + indole-3-acetamide <-> ammonia + indole-3-acetate | cytoplasm | 3.5.1.4 | - | -
nitrile hydratase (cobalt-containing) | H2O + indole-3-acetonitrile <-> indole-3-acetamide | cytoplasm | 4.2.1.84 | - | -

Subsystem: Indoleacetate Biosynthesis